Pathway: Nicotinate and nicotinamide metabolism - Sphingopyxis sp. OPL5
KEGG pathway spog00760
Organism: Sphingopyxis sp. OPL5 (Prokaryotes > Bacteria > Alphaproteobacteria > Sphingopyxis)
The steps and any description are KEGG's general ones. This genome's genes are matched to them by orthology.
Only part of this genome's gene assignments is listed here.
Class: Metabolism > Metabolism of cofactors and vitamins

## NAD biosynthesis, aspartate => quinolinate => NAD (module M00115, complete in this genome)
1) L-Aspartate => Iminoaspartate. L-Aspartate + Oxygen <=> Iminoaspartate + Hydrogen peroxide (R00481, EC 1.4.3.16). Catalysed by L-aspartate oxidase: nadB (EEB18_011960).
2) Iminoaspartate => Quinolinate. Quinolinate + 2 H2O + Orthophosphate <=> Iminoaspartate + Glycerone phosphate (R04292, EC 2.5.1.72). Catalysed by quinolinate synthase: nadA (EEB18_005910).
3) Quinolinate => Nicotinate D-ribonucleotide. Nicotinate D-ribonucleotide + Diphosphate + CO2 <=> Quinolinate + 5-Phospho-alpha-D-ribose 1-diphosphate (R03348, EC 2.4.2.19). Catalysed by nicotinate-nucleotide pyrophosphorylase (carboxylating): nadC (EEB18_021140).
4) Nicotinate D-ribonucleotide <=> Deamino-NAD+. ATP + Nicotinate D-ribonucleotide <=> Diphosphate + Deamino-NAD+ (R03005, EC 2.7.7.18). Catalysed by nicotinate-nucleotide adenylyltransferase: EEB18_014505.
5) Deamino-NAD+ => NAD+. ATP + Deamino-NAD+ + Ammonia <=> AMP + Diphosphate + NAD+ (R00189, EC 6.3.1.5). Catalysed by NAD+ synthase: EEB18_010140.

## Further reactions
* Nicotinate D-ribonucleotide => Nicotinate D-ribonucleoside. Nicotinate D-ribonucleotide + H2O <=> Nicotinate D-ribonucleoside + Orthophosphate (R03346, EC 3.1.3.5). Catalysed by 5'/3'-nucleotidase: surE (EEB18_004590).
* Deamino-NAD+ => Nicotinate D-ribonucleotide. Deamino-NAD+ + H2O <=> AMP + Nicotinate D-ribonucleotide (R03004, EC 3.6.1.22, 3.6.1.9). Catalysed by NAD+ diphosphatase: nudC (EEB18_008880); nucleoside triphosphate diphosphatase: mazG (EEB18_018610).
* NAD+ => Nicotinamide D-ribonucleotide. NAD+ + H2O <=> AMP + Nicotinamide D-ribonucleotide (R00103, EC 3.6.1.22, 3.6.1.9). Catalysed by NAD+ diphosphatase: nudC; nucleoside triphosphate diphosphatase: mazG.
* Nicotinamide D-ribonucleotide <=> NAD+. ATP + Nicotinamide D-ribonucleotide <=> Diphosphate + NAD+ (R00137, EC 2.7.7.18). Catalysed by nicotinate-nucleotide adenylyltransferase: EEB18_014505.
* Nicotinamide D-ribonucleotide => Nicotinamide-beta-riboside. Nicotinamide D-ribonucleotide + H2O <=> Nicotinamide-beta-riboside + Orthophosphate (R02323, EC 3.1.3.5). Catalysed by 5'/3'-nucleotidase: surE.

## Modules complete in this genome
* NAD biosynthesis, aspartate => quinolinate => NAD (M00115)
